Histidine metabolism in Hominimerdicola alba
Subsystem of . (ModelSEED/MicrobiomeNotebooks), a genome-scale metabolic model of Hominimerdicola alba. It holds 11 reactions and 15 genes.
The model file names no subsystems; reactions are grouped by the subsystem or pathway that their identifiers have in BiGG, VMH, KEGG or MetaCyc, so a group may be only a fragment of its pathway.

- 2-Oxoglutarate + L-histidinol-phosphate <-> L-Glutamate + imidazole acetol-phosphate in the cytosol. 5-Amino-2-oxopentanoate:2-oxoglutarate aminotransferase (EC 2.6.1.9), encoded by OOIBGL_17815.
- H2O + N-Formyl-L-glutamate <-> L-Glutamate + Formate in the cytosol. N-Formyl-L-glutamate amidohydrolase (EC 3.5.1.68), encoded by OOIBGL_04490.
- ATP + PRPP -> PPi + H+ + Phosphoribosyl-ATP in the cytosol. 1-(5-phospho-D-ribosyl)-ATP:diphosphate phospho-alpha-D-ribosyl-transferase (EC 2.4.2.17), encoded by OOIBGL_08820 or OOIBGL_08815 or OOIBGL_08820.
- H2O + Phosphoribosyl-ATP -> PPi + 2 H+ + Phosphoribosyl-AMP in the cytosol. Phosphoribosyl-ATP pyrophosphohydrolase (EC 3.6.1.31), encoded by OOIBGL_08880.
- H2O + Phosphoribosyl-AMP <-> phosphoribosylformiminoaicar-phosphate in the cytosol. 1-(5-phospho-D-ribosyl)-AMP 1,6-hydrolase (EC 3.5.4.19), encoded by OOIBGL_08875.
- H+ + phosphoribosylformiminoaicar-phosphate <-> phosphoribulosylformimino-AICAR-phosphate in the cytosol. N-(5'-Phospho-D-ribosylformimino)-5-amino-1- (5''-phospho-D-ribosyl)-4-imidazolecarboxamide ketol-isomerase (EC 5.3.1.16), encoded by OOIBGL_03710.
- L-Glutamine + phosphoribulosylformimino-AICAR-phosphate -> L-Glutamate + 2 H+ + D-erythro-imidazol-glycerol-phosphate + AICAR in the cytosol. Imidazole-glycerol-3-phosphate synthase (EC 2.4.2.-, 4.1.3.-, 4.3.2.10), encoded by OOIBGL_08845 and OOIBGL_08855 and OOIBGL_08855.
- D-erythro-imidazol-glycerol-phosphate -> H2O + imidazole acetol-phosphate in the cytosol. D-erythro-1-(Imidazol-4-yl)glycerol 3-phosphate hydro-lyase (EC 4.2.1.19), encoded by OOIBGL_08840.
- H2O + L-histidinol-phosphate -> Phosphate + L-Histidinol in the cytosol. L-Histidinol-phosphate phosphohydrolase (EC 3.1.3.15), encoded by OOIBGL_00390 or OOIBGL_05880 or OOIBGL_11430 or OOIBGL_15890.
- NAD + L-Histidinol <-> NADH + H+ + L-Histidinal in the cytosol. L-Histidinol:NAD+ oxidoreductase (EC 1.1.1.23), encoded by OOIBGL_08825.
- H2O + NAD + L-Histidinal -> NADH + 2 H+ + L-Histidine in the cytosol. L-Histidinal:NAD+ oxidoreductase (EC 1.1.1.23), encoded by OOIBGL_08825.